One subsystem of Path2Models BMID000000141096, a genome-scale metabolic model of Acinetobacter baumannii (strain AB0057): 5 reactions and 14 genes.
The model assigns no subsystems; reactions are grouped by the KEGG pathway of their KEGG reaction, so a group may be only a fragment of its pathway. Arrows are two-way because the pipeline did not curate directions.

1. (R)-3-Hydroxybutanoate:NAD+ oxidoreductase, EC 1.1.1.30
   (R)-3-hydroxybutanoate + NAD(+) <-> H(+) + NADH(2-) + acetoacetate  (intracellular)
   Genes: AB57_1967 or MetaCyc_GHQY_1964_MONOMER

2. (S)-3-hydroxy-3-methylglutaryl-CoA acetoacetate-lyase (acetyl-CoA-forming), EC 4.1.3.4
   acetoacetate + acetyl-CoA(4-) <-> (3S)-3-hydroxy-3-methylglutaryl-CoA(5-)  (intracellular)
   Genes: AB57_1547 or AB57_1597 or MetaCyc_GHQY_1556_MONOMER or MetaCyc_GHQY_1606_MONOMER

3. Acetoacetate carboxy-lyase (acetone-forming), EC 4.1.1.4
   H(+) + acetoacetate <-> CO(2) + acetone  (intracellular)
   Genes: AB57_2158

4. succinyl-CoA:acetoacetate CoA-transferase, EC 2.8.3.5
   acetoacetate + succinyl-CoA(5-) <-> acetoacetyl-CoA(4-) + succinate(2-)  (intracellular)
   Genes: AB57_1962 or AB57_1963

5. Acetyl-CoA:acetyl-CoA C-acetyltransferase, EC 2.3.1.16, 2.3.1.9
   CoA + acetoacetyl-CoA(4-) <-> 2 acetyl-CoA(4-)  (intracellular)
   Genes: AB57_1582 or AB57_1960 or AB57_2383 or AB57_3346 or AB57_3356

Genes: AB57_1582, AB57_1960, AB57_2383, AB57_3346, AB57_3356, AB57_1547, AB57_1597, MetaCyc_GHQY_1556_MONOMER, MetaCyc_GHQY_1606_MONOMER, AB57_2158, AB57_1967, MetaCyc_GHQY_1964_MONOMER, AB57_1962, AB57_1963

Subsystem: Synthesis and degradation of ketone bodies